AGORA2 Escherichia coli ARS4 2123: Thiamine metabolism
Organism: Escherichia coli ARS4 2123
15 reactions and 22 genes.

- 5-amino-1-(5-phospho-D-ribosyl)imidazole + H2O -> 4-Amino-5-hydroxymethyl-2-methylpyrimidine + glycolaldehyde + 0.5 O2 + phosphate in the cytosol. 4-amino-5-hydroxymethyl-2-methylpyrimidine synthetase, encoded by ECARS42123_RS02605. MetaNetX MNXR80464.
- 4-Amino-5-hydroxymethyl-2-methylpyrimidine + ATP -> 4-Amino-2-methyl-5-phosphomethylpyrimidine + ADP + H+ in the cytosol. hydroxymethylpyrimidine kinase (ATP) (EC 2.7.1.49), encoded by ECARS42123_RS11940. MetaNetX MNXR2985.
- 4-Amino-2-methyl-5-phosphomethylpyrimidine + ATP -> 2-Methyl-4-amino-5-hydroxymethylpyrimidine diphosphate + ADP in the cytosol. phosphomethylpyrimidine kinase (EC 2.7.4.7), encoded by 1005563.3.2380_18.peg. MetaNetX MNXR69768.
- 2-Methyl-4-amino-5-hydroxymethylpyrimidine diphosphate + 4-Methyl-5-(2-phosphoethyl)-thiazole + H+ -> Diphosphate + Thiamin monophosphate in the cytosol. thiamine-phosphate diphosphorylase (EC 2.5.1.3), encoded by ECARS42123_RS02610. MetaNetX MNXR55960.
- H2O + Thiamin monophosphate -> phosphate + Thiamin in the cytosol. Thiamin Phosphatase (EC 3.1.3.1, 3.1.3.100, 3.1.3.2), encoded by WP_001298457.1. KEGG R02135; MetaNetX MNXR104823.
- ATP + Thiamin -> ADP + H+ + Thiamin monophosphate in the cytosol. thiamine kinase (EC 2.7.1.89), encoded by ECARS42123_RS0123625 or WP_001116587.1.
- ATP + Thiamin monophosphate -> ADP + Thiamine diphosphate in the cytosol. thiamine-phosphate kinase (EC 2.7.4.16), encoded by ECARS42123_RS20800 or WP_000752121.1.
- 2-Methyl-4-amino-5-hydroxymethylpyrimidine diphosphate + 4-Methyl-5-[2-(phosphonooxy)ethyl]-1,3-thiazole-2-carboxylate + 2 H+ <-> CO2 + Diphosphate + Thiamin monophosphate in the cytosol. Thiamine-phosphate diphosphorylase, encoded by 1005563.3.4372_5.peg.
- H2O + Thiamin -> 4-Amino-5-hydroxymethyl-2-methylpyrimidine + 4-Methyl-5-(2-hydroxyethyl)-thiazole + H+ in the cytosol. thiaminase (EC 3.5.99.2), encoded by ECARS42123_RS19770 or WP_000766875.1 or WP_001237072.1. MetaNetX MNXR5106.
- 4-Methyl-5-(2-hydroxyethyl)-thiazole + ATP -> 4-Methyl-5-(2-phosphoethyl)-thiazole + ADP + H+ in the cytosol. hydroxyethylthiazole kinase (EC 2.7.1.50), encoded by ECARS42123_RS11935 or WP_001195617.1. MetaNetX MNXR2946.
- 5-amino-1-(5-phospho-D-ribosyl)imidazole + H2O + NAD+ -> 4-Amino-2-methyl-5-phosphomethylpyrimidine + 2 Formate + 3 H+ + NADH in the cytosol. 4-amino-2-methyl-5-phosphomethylpyrimidine synthetase, no gene assigned. MetaNetX MNXR68362.
- 5-amino-1-(5-phospho-D-ribosyl)imidazole + S-Adenosyl-L-methionine -> 4-Amino-2-methyl-5-phosphomethylpyrimidine + carbon monoxide + 5-Deoxyadenosine + Formate + 2 H+ + L-methionine in the cytosol. 4-amino-2-methyl-5-phosphomethylpyrimidine synthetase, encoded by 1005563.3.4373_16.peg.
- Adenylyl-[ThiS protein] + S-sulfanylcysteine-[IscS protein] + NADPH <-> AMP + HS-[IscS protein] + NADP+ + Thiocarboxy-[ThiS protein] in the cytosol. tRNA uracil 4-sulfurtransferase, encoded by 1005563.3.455_15.peg.
- 1-deoxy-D-xylulose 5-phosphate + Iminoglycine + Thiocarboxy-[ThiS protein] <-> 2-[(2R,5Z)-2-Carboxy-4-methylthiazol-5(2H)-ylidene]ethyl phosphate + 2 H2O + H+ + [ThiS protein] in the cytosol. Thiazole synthase, encoded by 1005563.3.4369.peg.
- ATP + L-cysteine + 1-deoxy-D-xylulose 5-phosphate + L-tyrosine -> 4-Hydroxy-benzyl alcohol + 4-Methyl-5-(2-phosphoethyl)-thiazole + L-alanine + AMP + CO2 + H2O + H+ + Diphosphate in the cytosol. thiazole phosphate synthesis, encoded by ECARS42123_RS02625 and (WP_001166248.1 or ECARS42123_RS02620) and ECARS42123_RS02615 and unknown genes. MetaNetX MNXR69971.

Genes: ECARS42123_RS02605, 1005563.3.4373_16.peg, 1005563.3.4369.peg, ECARS42123_RS11935, WP_001195617.1, ECARS42123_RS11940, 1005563.3.2380_18.peg, 1005563.3.455_15.peg, WP_001298457.1, ECARS42123_RS02625, WP_001166248.1, ECARS42123_RS02620, ECARS42123_RS02615, ECARS42123_RS0123625, WP_001116587.1, ECARS42123_RS19770, WP_000766875.1, WP_001237072.1, ECARS42123_RS20800, WP_000752121.1, ECARS42123_RS02610, 1005563.3.4372_5.peg